267747.3 (emmamglass/PATHGENN): Fatty acid biosynthesis
Organism: Cutibacterium acnes KPA171202
32 reactions and 13 genes.
The model file names no subsystems; reactions are grouped by the subsystem or pathway that their identifiers have in BiGG, VMH, KEGG or MetaCyc, so a group may be only a fragment of its pathway.
Gene identifiers with a prefix, such as pac:PPA1815, appear to be sequence matches in KEGG and can belong to other species.

1. (3R)-3-Hydroxypalmitoyl-[acyl-carrier-protein]:NADP+ oxidoreductase, EC 1.1.1.100, 2.3.1.85, 2.3.1.86
   R-3-hydroxypalmitoyl-acyl-carrierprotein- + NADP + 2 H+ <-> 3-oxohexadecanoyl-acp + NADPH  (cytosol)
   Genes: pac:PPA1815 or caw:Q783_09600 or pbv:AR543_00465 or rain:Rai3103_16525 or ppy:PPE_04580 or scc:Spico_1573

2. 3-oxoacyl-[acyl-carrier-protein] synthase, EC 2.3.1.179, 2.3.1.180, 2.3.1.41
   Myristoyl-ACP + Malonyl-acyl-carrierprotein- <-> CO2 + 3-oxohexadecanoyl-acp + ACP  (cytosol)
   Genes: pac:PPA0980

3. FabD, EC 2.3.1.39, 2.3.1.85, 2.3.1.86
   H+ + Malonyl-CoA + ACP <-> Malonyl-acyl-carrierprotein- + CoA  (cytosol)
   Genes: pav:TIA2EST22_04895

4. 3-oxo-hexanoyl-[acyl-carrier protein] synthase, EC 2.3.1.179, 2.3.1.180, 2.3.1.41
   Butyryl-ACP + Malonyl-acyl-carrierprotein- <-> CO2 + 3-Oxohexanoyl-[acp] + ACP  (cytosol)
   Genes: pac:PPA0980

5. 3-Hydroxyhexanoyl-[Acyl-Carrier Protein] Reductase, EC 1.1.1.100, 2.3.1.85, 2.3.1.86
   D-3-Hydroxyhexanoyl-[acp] + NADP <-> 3-Oxohexanoyl-[acp] + NADPH  (cytosol)
   Genes: pac:PPA1815 or caw:Q783_09600 or pbv:AR543_00465 or rain:Rai3103_16525 or ppy:PPE_04580 or scc:Spico_1573

6. 3-oxo-decanoyl-[acyl-carrier protein] synthase, EC 2.3.1.179, 2.3.1.180, 2.3.1.41
   Octanoyl-ACP + Malonyl-acyl-carrierprotein- <-> CO2 + 3-oxodecanoyl-acp + ACP  (cytosol)
   Genes: pac:PPA0980

7. (3R)-3-Hydroxydecanoyl-[acyl-carrier-protein]:NADP+ oxidoreductase, EC 1.1.1.100, 2.3.1.85, 2.3.1.86
   (R)-3-Hydroxydecanoyl-[acyl-carrier protein] + NADP <-> 3-oxodecanoyl-acp + NADPH + H+  (cytosol)
   Genes: pac:PPA1815 or caw:Q783_09600 or pbv:AR543_00465 or rain:Rai3103_16525 or ppy:PPE_04580 or scc:Spico_1573

8. Beta-Ketoacyl-Acp Synthetase, EC 2.3.1.179, 2.3.1.180, 2.3.1.41
   Dodecanoyl-ACP + Malonyl-acyl-carrierprotein- <-> CO2 + 3-oxotetradecanoyl-acp + ACP  (cytosol)
   Genes: pac:PPA0980

9. 3-Oxo-Meristoyl-[Acyl-Carrier Protein] Reductase, EC 1.1.1.100, 2.3.1.85, 2.3.1.86
   HMA + NADP <-> 3-oxotetradecanoyl-acp + NADPH  (cytosol)
   Genes: pac:PPA1815 or caw:Q783_09600 or pbv:AR543_00465 or rain:Rai3103_16525 or ppy:PPE_04580 or scc:Spico_1573

10. 3-oxo-octanoyl-[acyl-carrier protein] synthase, EC 2.3.1.179, 2.3.1.180, 2.3.1.41
   Hexanoyl-ACP + H+ + Malonyl-acyl-carrierprotein- <-> CO2 + 3-oxooctanoyl-acp + ACP  (cytosol)
   Genes: pac:PPA0980

11. (3R)-3-Hydroxyoctanoyl-[acyl-carrier-protein]:NADP+ oxidoreductase, EC 1.1.1.100, 2.3.1.85, 2.3.1.86
   (R)-3-Hydroxyoctanoyl-[acyl-carrier protein] + NADP <-> 3-oxooctanoyl-acp + NADPH + H+  (cytosol)
   Genes: pac:PPA1815 or caw:Q783_09600 or pbv:AR543_00465 or rain:Rai3103_16525 or ppy:PPE_04580 or scc:Spico_1573

12. Acetoacetyl-[Acyl-Carrier Protein] Synthase, EC 2.3.1.179, 2.3.1.180, 2.3.1.41
   Acetyl-ACP + Malonyl-acyl-carrierprotein- <-> CO2 + Acetoacetyl-ACP + ACP  (cytosol)
   Genes: pac:PPA0980

13. (3R)-3-Hydroxybutanoyl-[acyl-carrier protein]:NADP+ oxidoreductase, EC 1.1.1.100, 2.3.1.85, 2.3.1.86
   (R)-3-Hydroxybutanoyl-[acyl-carrier protein] + NADP <-> Acetoacetyl-ACP + NADPH  (cytosol)
   Genes: pac:PPA1815 or caw:Q783_09600 or pbv:AR543_00465 or rain:Rai3103_16525 or ppy:PPE_04580 or scc:Spico_1573

14. 3-oxo-dodecanoyl-[acyl-carrier protein] synthase, EC 2.3.1.179, 2.3.1.180, 2.3.1.41
   Decanoyl-ACP + Malonyl-acyl-carrierprotein- <-> CO2 + 3-oxododecanoyl-acp + ACP  (cytosol)
   Genes: pac:PPA0980

15. 3-Oxo-Dodecanoyl-[Acyl-Carrier Protein] Reductase, EC 1.1.1.100, 2.3.1.85, 2.3.1.86
   D-3-Hydroxydodecanoyl-[acp] + NADP <-> 3-oxododecanoyl-acp + NADPH  (cytosol)
   Genes: pac:PPA1815 or caw:Q783_09600 or pbv:AR543_00465 or rain:Rai3103_16525 or ppy:PPE_04580 or scc:Spico_1573

16. 3-Oxoacyl-[Acyl-Carrier-Protein] Synthase Homolog, EC 2.3.1.-, 2.3.1.179, 2.3.1.41
   hexadecanoyl-acp + H+ + Malonyl-acyl-carrierprotein- <-> 3-Oxostearoyl-[acp] + CO2 + ACP  (cytosol)
   Genes: pac:PPA0980

17. Acyl-Coenzyme A Ligase, EC 6.2.1.3
   Palmitate + ATP + CoA -> Palmitoyl-CoA + PPi + AMP + H+  (cytosol)
   Genes: pac:PPA2234 or pac:PPA1724 or pav:TIA2EST22_08010

18. ACCOACr, EC 6.4.1.2
   ATP + Acetyl-CoA + H2CO3 -> ADP + Phosphate + H+ + Malonyl-CoA  (cytosol)
   Genes: pac:PPA1719

19. C-acyltransferase(decarboxylating, oxoacyl- and enoyl-reducing), EC 1.3.1.9, 2.3.1.86
   NAD + Myristoyl-ACP <-> (2E)-Tetradecenoyl-[acp] + NADH + 2 H+  (cytosol)
   Genes: aab:A4R43_12615

20. C-acyltransferase(decarboxylating, oxoacyl- and enoyl-reducing and, EC 1.3.1.10, 2.3.1.85
   NADP + Myristoyl-ACP <-> NADPH + 2 H+ + (2E)-Tetradecenoyl-[acp]  (cytosol)
   Genes: aab:A4R43_12615

21. Hexadecanoyl-[Acyl-Carrier Protein:Malonyl-Coa, EC 1.3.1.10, 2.3.1.85
   (2E)-Hexadecenoyl-[acp] + NADPH + H+ <-> NADP + hexadecanoyl-acp  (cytosol)
   Genes: aab:A4R43_12615

22. 2enoyl-acp reductase (c16:0), EC 1.3.1.9, 2.3.1.86
   NAD + hexadecanoyl-acp <-> NADH + H+ + (2E)-Hexadecenoyl-[acp]  (cytosol)
   Genes: aab:A4R43_12615

23. Enoyl-[Acyl-Carrier-Protein] Reductase (Nadph) (N-C8:0), EC 1.3.1.10, 1.3.1.39, 2.3.1.85
   (2E)-Octenoyl-[acp] + NADPH + H+ <-> NADP + Octanoyl-ACP  (cytosol)
   Genes: aab:A4R43_12615

24. Trans Oct-2-Enoyl-[Acp] Reductase, EC 1.3.1.9, 2.3.1.86
   NAD + Octanoyl-ACP <-> NADH + H+ + (2E)-Octenoyl-[acp]  (cytosol)
   Genes: aab:A4R43_12615

25. 2enoyl-acp reductase (c4:0), EC 1.3.1.9, 2.3.1.86
   NAD + Butyryl-ACP <-> But-2-enoyl-[acyl-carrier protein] + NADH + 2 H+  (cytosol)
   Genes: aab:A4R43_12615

26. Enoyl-[Acyl-Carrier-Protein] Reductase (Nadph) (N-C4:0), EC 1.3.1.10
   NADPH + 2 H+ + But-2-enoyl-[acyl-carrier protein] <-> NADP + Butyryl-ACP  (cytosol)
   Genes: aab:A4R43_12615

27. Trans Dodec-2-Enoyl-[Acp] Reductase, EC 1.3.1.9, 2.3.1.86
   NAD + Dodecanoyl-ACP <-> (2E)-Dodecenoyl-[acp] + NADH + 2 H+  (cytosol)
   Genes: aab:A4R43_12615

28. Enoyl-[Acyl-Carrier-Protein] Reductase (Nadph) (N-C12:0), EC 1.3.1.10, 1.3.1.39, 2.3.1.85
   NADPH + 2 H+ + (2E)-Dodecenoyl-[acp] <-> NADP + Dodecanoyl-ACP  (cytosol)
   Genes: aab:A4R43_12615

29. 2enoyl-acp reductase (c10:0), EC 1.3.1.9, 2.3.1.86
   NAD + Decanoyl-ACP <-> (2E)-Decenoyl-[acp] + NADH + 2 H+  (cytosol)
   Genes: aab:A4R43_12615

30. Enoyl-[Acyl-Carrier-Protein] Reductase (Nadph) (N-C10:0), EC 1.3.1.10, 2.3.1.85
   NADPH + 2 H+ + (2E)-Decenoyl-[acp] <-> NADP + Decanoyl-ACP  (cytosol)
   Genes: aab:A4R43_12615

31. Enoyl-[Acyl-Carrier-Protein] Reductase (Nadph) (N-C6:0), EC 1.3.1.10, 1.3.1.39, 2.3.1.85
   (2E)-Hexenoyl-[acp] + NADPH + H+ <-> NADP + Hexanoyl-ACP  (cytosol)
   Genes: aab:A4R43_12615

32. Trans Hex-2-Enoyl-[Acp]-Reductase, EC 1.3.1.9, 2.3.1.86
   NAD + Hexanoyl-ACP <-> NADH + H+ + (2E)-Hexenoyl-[acp]  (cytosol)
   Genes: aab:A4R43_12615

Genes: pac:PPA1815, caw:Q783_09600, pbv:AR543_00465, rain:Rai3103_16525, ppy:PPE_04580, scc:Spico_1573, pac:PPA2234, pac:PPA1724, pav:TIA2EST22_08010, pav:TIA2EST22_04895, pac:PPA0980, pac:PPA1719, aab:A4R43_12615